Glycerophospholipid metabolism - Acinetobacter sp. TGL-Y2
KEGG pathway acv00564
Organism: Acinetobacter sp. TGL-Y2 (Prokaryotes > Bacteria > other Gammaproteobacteria > Acinetobacter)
The steps and any description are KEGG's general ones. This genome's genes are matched to them by orthology.
Class: Metabolism > Lipid metabolism

Phosphatidylethanolamine (PE) biosynthesis, PA => PS => PE (module M00093, complete in this genome):
1) Phosphatidate => CDP-diacylglycerol. CTP + Phosphatidate <=> Diphosphate + CDP-diacylglycerol (R01799, EC 2.7.7.41). Catalysed by phosphatidate cytidylyltransferase: AMD27_07345, AMD27_08890.
2) CDP-diacylglycerol => Phosphatidylserine. CDP-diacylglycerol + L-Serine <=> CMP + Phosphatidylserine (R01800, EC 2.7.8.8). Catalysed by CDP-diacylglycerol---serine O-phosphatidyltransferase: AMD27_13745.
3) Phosphatidylserine => Phosphatidylethanolamine. Phosphatidylserine <=> Phosphatidylethanolamine + CO2 (R02055, EC 4.1.1.65). Catalysed by phosphatidylserine decarboxylase: AMD27_15555.

Further reactions:
- 1,2-Diacyl-sn-glycerol => Phosphatidate. ATP + 1,2-Diacyl-sn-glycerol <=> ADP + Phosphatidate (R02240, EC 2.7.1.107). Catalysed by diacylglycerol kinase (ATP): AMD27_11475.
- Phosphatidylcholine => 1-Acyl-sn-glycero-3-phosphocholine. Phosphatidylcholine + H2O <=> 1-Acyl-sn-glycero-3-phosphocholine + Fatty acid (R01315, EC 3.1.1.4). Catalysed by phospholipase A1/A2: AMD27_07565.
- Phosphatidylcholine => 2-Acyl-sn-glycero-3-phosphocholine. Phosphatidylcholine + H2O <=> 2-Acyl-sn-glycero-3-phosphocholine + Fatty acid (R01316, EC 3.1.1.32). Catalysed by phospholipase A1/A2: AMD27_07565.
- sn-Glycero-3-phosphocholine => sn-Glycerol 3-phosphate + Choline. sn-Glycero-3-phosphocholine + H2O <=> Choline + sn-Glycerol 3-phosphate (R01030, EC 3.1.4.46). Catalysed by glycerophosphoryl diester phosphodiesterase: AMD27_11465, AMD27_12860.
- sn-Glycerol 3-phosphate <=> Glycerone phosphate. sn-Glycerol 3-phosphate + NAD+ <=> Glycerone phosphate + NADH + H+ (R00842, EC 1.1.1.94). Catalysed by glycerol-3-phosphate dehydrogenase (NAD(P)+): AMD27_10090.
- sn-Glycerol 3-phosphate <=> Glycerone phosphate. sn-Glycerol 3-phosphate + NADP+ <=> Glycerone phosphate + NADPH + H+ (R00844, EC 1.1.1.94). Catalysed by glycerol-3-phosphate dehydrogenase (NAD(P)+): AMD27_10090.
- sn-Glycerol 3-phosphate => 1-Acyl-sn-glycerol 3-phosphate. sn-Glycerol 3-phosphate + Acyl-CoA <=> 1-Acyl-sn-glycerol 3-phosphate + CoA (R00851, EC 2.3.1.15). Catalysed by glycerol-3-phosphate O-acyltransferase: AMD27_14140.
- Phosphatidylserine => 2-Acyl-sn-glycero-3-phosphoserine. Phosphatidylserine + H2O <=> 2-Acyl-sn-glycero-3-phosphoserine + Fatty acid (R04034, EC 3.1.1.32). Catalysed by phospholipase A1/A2: AMD27_07565.
- Ethanolamine <=> Acetaldehyde. Ethanolamine <=> Acetaldehyde + Ammonia (R00749, EC 4.3.1.7). Catalysed by ethanolamine ammonia-lyase large subunit: AMD27_09290; ethanolamine ammonia-lyase small subunit: AMD27_09295.
- Phosphatidylethanolamine => 1-Acyl-sn-glycero-3-phosphoethanolamine. Phosphatidylethanolamine + H2O <=> 1-Acyl-sn-glycero-3-phosphoethanolamine + Fatty acid (R02053, EC 3.1.1.4). Catalysed by phospholipase A1/A2: AMD27_07565.
- sn-Glycero-3-phosphoethanolamine => Ethanolamine + sn-Glycerol 3-phosphate. sn-Glycero-3-phosphoethanolamine + H2O <=> Ethanolamine + sn-Glycerol 3-phosphate (R01470, EC 3.1.4.46). Catalysed by glycerophosphoryl diester phosphodiesterase: AMD27_11465, AMD27_12860.
- Phosphatidylethanolamine => 2-Acyl-sn-glycero-3-phosphoethanolamine. Phosphatidylethanolamine + H2O <=> 2-Acyl-sn-glycero-3-phosphoethanolamine + Fatty acid (R02054, EC 3.1.1.32). Catalysed by phospholipase A1/A2: AMD27_07565.
- CDP-diacylglycerol => Phosphatidylglycerophosphate. CDP-diacylglycerol + sn-Glycerol 3-phosphate <=> CMP + Phosphatidylglycerophosphate (R01801, EC 2.7.8.5). Catalysed by CDP-diacylglycerol---glycerol-3-phosphate 3-phosphatidyltransferase: AMD27_01370.
- Phosphatidylglycerophosphate => Phosphatidylglycerol. Phosphatidylglycerophosphate + H2O <=> Phosphatidylglycerol + Orthophosphate (R02029, EC 3.1.3.27). Catalysed by phosphatidylglycerophosphatase A: AMD27_15630.
- Phosphatidylglycerol => Cardiolipin. Phosphatidylglycerol + Phosphatidylethanolamine <=> Cardiolipin + Ethanolamine (R11062, EC 2.7.8.-). Catalysed by cardiolipin synthase C: AMD27_03045, AMD27_08115.

Modules complete in this genome:
- Phosphatidylethanolamine (PE) biosynthesis, PA => PS => PE (M00093)
